Aminosugar metabolism in Staphylococcus aureus subsp aureus 21343
Subsystem of AGORA2 Staphylococcus aureus subsp aureus 21343, a genome-scale metabolic model of Staphylococcus aureus subsp aureus 21343, version 2.01. It holds 13 reactions and 16 genes.

reaction | equation | compartment | EC | gene rule | PMID
ACNML: N-Acetylneuraminate lyase | N-acetylneuraminate -> N-acetyl-D-mannosamine + Pyruvate | cytosol | 4.1.3.3 | SA21343_RS13090 | -
AMANK: N-Acetyl-D-Mannosamine Kinase | N-acetyl-D-mannosamine + ATP -> N-acetyl-D-mannosamine 6-phosphate(2-) + ADP + proton | cytosol | 2.7.1.60 | SA21343_RS13085 | -
AMANAPEr: N-acetylmannosamine 6-phosphate epimerase | N-acetyl-D-mannosamine 6-phosphate(2-) <-> N-acetyl-D-glucosamine 6-phosphate(2-) | cytosol | 5.1.3.9 | SA21343_RS13075 | -
AGDC: N-Acetylglucosamine-6-Phosphate Deacetylase | N-acetyl-D-glucosamine 6-phosphate(2-) + Water -> Acetate + D-Glucosamine 6-phosphate | cytosol | 3.5.1.25 | SA21343_RS17115 | -
G6PDA: Glucosamine-6-Phosphate Deaminase | D-Glucosamine 6-phosphate + Water -> D-Fructose 6-phosphate + Ammonium | cytosol | 3.5.99.6 | SA21343_RS11135 | -
GF6PTA: Glutamine-Fructose-6-Phosphate Transaminase | D-Fructose 6-phosphate + L-glutamine -> D-Glucosamine 6-phosphate + L-glutamate | cytosol | 2.6.1.16 | 904773.3.1182.peg | -
UAG2EMA: UDP-N-acetyl-D-glucosamine 2-epimerase (Hydrolysis) | Water + UDP-N-acetyl-alpha-D-glucosamine(2-) <-> N-acetyl-D-mannosamine + proton + UDP | cytosol | 3.2.1.183, 5.1.3.14, 5.1.3.7 | SA21343_RS13905 or SA21343_RS09860 or SA21343_RS13860 | -
UAGDP: UDP-N-Acetylglucosamine Diphosphorylase | N-Acetyl-D-glucosamine 1-phosphate + proton + UTP -> Diphosphate + UDP-N-acetyl-alpha-D-glucosamine(2-) | cytosol | 2.7.7.23 | 904773.3.1424_5_4.peg | -
UAG2E: UDP-N-acetylglucosamine 2-epimerase | UDP-N-acetyl-alpha-D-glucosamine(2-) <-> UDP-N-acetyl-D-mannosamine | cytosol | 5.1.3.14 | SA21343_RS13905 or SA21343_RS09860 or SA21343_RS13860 | -
UACMAMAT: beta-1,4-N-acetylmannosaminyltransferase | UDP-N-acetyl-D-mannosamine + Undecaprenyl diphospho N-acetyl-glucosamine <-> N-Acetyl-beta-D-mannosaminyl-1,4-N-acetyl-D- glucosaminyldiphosphoundecaprenol + proton + UDP | cytosol | 2.4.1.187 | SA21343_RS17430 | -
UACMAMO: UDP-N-acetyl-D-mannosamine oxidoreductase | Water + 2 Nicotinamide adenine dinucleotide + UDP-N-acetyl-D-mannosamine -> 3 proton + 2 Nicotinamide adenine dinucleotide - reduced + UDP-N-acetyl-D-mannosaminouronate | cytosol | 1.1.1.336 | SA21343_RS13865 | -
UAG4E: UDP-N-Acetylglucosamine 4-Epimerase | UDP-N-acetyl-alpha-D-glucosamine(2-) <-> UDP-N-acetyl-D-galactosamine(2-) | cytosol | 5.1.3.7 | SA21343_RS13870 or SA21343_RS12070 | -
UAGCVT_r: UDP-N-acetylglucosamine 1-carboxyvinyltransferase (EC 2.5.1.7) | Phosphoenolpyruvate + UDP-N-acetyl-alpha-D-glucosamine(2-) <-> hydrogenphosphate + UDP-N-acetyl-3-O-(1-carboxyvinyl)-D-glucosamine | cytosol | 2.5.1.7 | SA21343_RS09915 or SA21343_RS09795 | -

Genes: SA21343_RS13090, SA21343_RS17115, SA21343_RS13075, SA21343_RS13085, SA21343_RS11135, 904773.3.1182.peg, SA21343_RS17430, SA21343_RS13865, SA21343_RS13905, SA21343_RS09860, SA21343_RS13860, SA21343_RS13870, SA21343_RS12070, SA21343_RS09915, SA21343_RS09795, 904773.3.1424_5_4.peg